EC_HMR_wBiomass (SysBioChalmers/EnzymeConstrained_humanModels): Transport (part 2 of 102)
Organism: Homo sapiens
22879 reactions.
The model file names no subsystems; reactions are grouped by the subsystem or pathway that their identifiers have in BiGG, VMH, KEGG or MetaCyc, so a group may be only a fragment of its pathway.

237. (No1) (HMR_0859No1)
   LacCer pool [cytosol] + UDP-N-acetylglucosamine [cytosol] + 0.0793432 prot_Q9BYG0 [peroxisome] → lc3Cer [cytosol] + UDP [cytosol]

238. (No1) (HMR_0906No1)
   nLc6Cer [cytosol] + UDP-N-acetylglucosamine [cytosol] + 0.000298686 prot_Q8N0V5 [peroxisome] → G00077 [cytosol] + UDP [cytosol]

239. (arm) (arm_HMR_7569)
   hyaluronan biosynthesis, precursor 1 [extracellular] + UDP-glucuronate [cytosol] + UDP-N-acetylglucosamine [cytosol] → pmet_HMR_7569 [extracellular]

240. (No1) (HMR_7569No1)
   3214.22 prot_O00219 [peroxisome] + pmet_HMR_7569 [extracellular] → hyaluronate [extracellular] + 2 UDP [cytosol]

241. (No2) (HMR_7569No2)
   3214.22 prot_Q92839 [peroxisome] + pmet_HMR_7569 [extracellular] → hyaluronate [extracellular] + 2 UDP [cytosol]

242. (No3) (HMR_7569No3)
   3214.22 prot_Q92819 [peroxisome] + pmet_HMR_7569 [extracellular] → hyaluronate [extracellular] + 2 UDP [cytosol]

243. (reversible) (No1) (HMR_4159_REVNo1)
   UDP-N-acetylglucosamine [cytosol] + 4.45871e-09 prot_Q14376 [peroxisome] → UDP-N-acetyl-D-galactosamine [cytosol]

244. (No1) (HMR_4159No1)
   UDP-N-acetyl-D-galactosamine [cytosol] + 1.12052e-06 prot_Q14376 [peroxisome] → UDP-N-acetylglucosamine [cytosol]

245. (No1) (HMR_0815No1)
   LacCer pool [cytosol] + UDP-N-acetyl-D-galactosamine [cytosol] + 4.29432e-08 prot_Q00973 [peroxisome] → GA2 [cytosol] + UDP [cytosol]

246. (No1) (HMR_0816No1)
   GA2 [cytosol] + UDP-galactose [cytosol] + 5.46162e-08 prot_O96024 [peroxisome] → GA1 [cytosol] + UDP [cytosol]

247. (No1) (HMR_0856No1)
   GT3 [cytosol] + UDP-N-acetyl-D-galactosamine [cytosol] + 4.29432e-08 prot_Q00973 [peroxisome] → GT2 [cytosol] + UDP [cytosol]

248. (No1) (HMR_0857No1)
   GT2 [cytosol] + UDP-galactose [cytosol] + 5.46162e-08 prot_O96024 [peroxisome] → GT1c [cytosol] + UDP [cytosol]

249. (No1) (HMR_0805No1)
   globotriaosylceramide [cytosol] + UDP-N-acetyl-D-galactosamine [cytosol] + 8.00512e-05 prot_O75752 [peroxisome] → globoside [cytosol] + UDP [cytosol]

250. (No1) (HMR_0810No1)
   globoside [cytosol] + UDP-N-acetyl-D-galactosamine [cytosol] + 8.00512e-05 prot_Q8N5D6 [peroxisome] → IV3GalNAca-Gb4Cer [cytosol] + UDP [cytosol]

251. (No1) (HMR_0811No1)
   H2O [cytosol] + IV3GalNAca-Gb4Cer [cytosol] + 1.70416e-05 prot_P17050 [peroxisome] → globoside [cytosol] + N-acetylgalactosamine [cytosol]

252. (No1) (HMR_0814No1)
   monosialylgalactosylgloboside [cytosol] + UDP-N-acetyl-D-galactosamine [cytosol] + 0.0110229 prot_Q92185 [peroxisome] → UDP [cytosol] + V3(NeuAc)2-Gb5Cer [cytosol]

253. (No1) (HMR_0867No1)
   IV2Fuc-Lc4Cer [cytosol] + UDP-N-acetyl-D-galactosamine [cytosol] + 3.80518e-05 prot_P16442 [peroxisome] → type I A glycolipid [cytosol] + UDP [cytosol]

254. (No1) (HMR_0884No1)
   IV2Fuc-nLc4Cer [cytosol] + UDP-N-acetyl-D-galactosamine [cytosol] + 3.80518e-05 prot_P16442 [peroxisome] → type II A antigen [cytosol] + UDP [cytosol]

255. (No1) (HMR_0887No1)
   type III H glycolipid [cytosol] + UDP-N-acetyl-D-galactosamine [cytosol] + 3.80518e-05 prot_P16442 [peroxisome] → type III A glycolipid [cytosol] + UDP [cytosol]

256. (No1) (HMR_0902No1)
   UDP-N-acetyl-D-galactosamine [cytosol] + VI2Fuc-nLc6 [cytosol] + 3.80518e-05 prot_P16442 [peroxisome] → G00072 [cytosol] + UDP [cytosol]

257. (No1) (HMR_0905No1)
   G00074 [cytosol] + UDP-N-acetyl-D-galactosamine [cytosol] + 3.80518e-05 prot_P16442 [peroxisome] → type IIIAb [cytosol] + UDP [cytosol]

258. (No1) (HMR_8729No1)
   H2O [cytosol] + UDP-glucuronate [cytosol] + 0.000164366 prot_Q8NBZ7 [peroxisome] → glucuronate [cytosol] + UDP [cytosol]

259. (No1) (HMR_6537No1)
   glucuronate [cytosol] + H+ [cytosol] + NADPH [cytosol] + 0.000380518 prot_P14550 [peroxisome] → L-gulonate [cytosol] + NADP+ [cytosol]

260. (reversible) (No1) (HMR_6537_REVNo1)
   L-gulonate [cytosol] + NADP+ [cytosol] + 6.96185e-07 prot_P14550 [peroxisome] → glucuronate [cytosol] + H+ [cytosol] + NADPH [cytosol]

261. (No1) (HMR_4132No1)
   galactose-1-phosphate [cytosol] + UDP-glucose [cytosol] + 2.83447e-06 prot_P07902 [peroxisome] → glucose-1-phosphate [cytosol] + UDP-galactose [cytosol]

262. (No1) (HMR_8585No1)
   1,3-bisphospho-D-glycerate [cytosol] + glucose-1-phosphate [cytosol] + 2.35007e-07 prot_Q6PCE3 [peroxisome] → 3-phospho-D-glycerate [cytosol] + glucose-1,6-bisphosphate [cytosol]

263. (No1) (HMR_4131No1)
   glucose-1-phosphate [cytosol] + UDP-galactose [cytosol] + 9.81547e-07 prot_P07902 [peroxisome] → alpha-D-galactose-1-phosphate [cytosol] + UDP-glucose [cytosol]

264. (No1) (HMR_8767No1)
   alpha-D-galactose-1-phosphate [cytosol] + UTP [cytosol] + 2.83447e-06 prot_P07902 [peroxisome] → PPi [cytosol] + UDP-galactose [cytosol]

265. (No1) (HMR_4128No1)
   UDP-galactose [cytosol] + 4.45871e-09 prot_Q14376 [peroxisome] → UDP-glucose [cytosol]

266. (No1) (HMR_6985No1)
   5-(D-galactosyloxy)-L-lysine-procollagen [cytosol] + UDP-glucose [cytosol] + 0.000106838 prot_O60568 [peroxisome] → 1,2-D-glucosyl-5-D-(galactosyloxy)-L-lysine-procollagen [cytosol] + UDP [cytosol]

267. (No1) (HMR_0761No1)
   ceramide pool [cytosol] + UDP-glucose [cytosol] + 0.55981 prot_Q16739 [peroxisome] → glucosylceramide pool [cytosol] + UDP [cytosol]

268. (reversible) (No1) (HMR_4128_REVNo1)
   UDP-glucose [cytosol] + 4.45871e-09 prot_Q14376 [peroxisome] → UDP-galactose [cytosol]

269. (No1) (HMR_0801No1)
   LacCer pool [cytosol] + UDP-galactose [cytosol] + 2015.32 prot_Q9NPC4 [peroxisome] → globotriaosylceramide [cytosol] + UDP [cytosol]

270. (No1) (HMR_0803No1)
   globotriaosylceramide [cytosol] + H2O [cytosol] + 0.000528765 prot_Q9UHE5 [peroxisome] → galactose [cytosol] + LacCer pool [cytosol]

271. (No1) (HMR_0928No1)
   LacCer pool [cytosol] + PAPS [cytosol] + 0.000167943 prot_Q99999 [peroxisome] → lactosylceramide sulfate [cytosol] + PAP [cytosol]

272. (reversible) (No1) (HMR_0928_REVNo1)
   lactosylceramide sulfate [cytosol] + PAP [cytosol] + 0.000167943 prot_Q99999 [peroxisome] → LacCer pool [cytosol] + PAPS [cytosol]

273. (No1) (HMR_7974No1)
   5-alpha-dihydrotestosterone [cytosol] + PAPS [cytosol] + 0.00853586 prot_Q06520 [peroxisome] → 5alpha-dihydrotestosterone-sulfate [cytosol] + PAP [cytosol]

274. (reversible) (No1) (HMR_2025_REVNo1)
   5alpha-dihydrotestosterone-sulfate [cytosol] + H2O [cytosol] + 4.28669e-05 prot_P08842 [peroxisome] → 5-alpha-dihydrotestosterone [cytosol] + sulfate [cytosol]

275. (No1) (HMR_1978No1)
   5-alpha-dihydrotestosterone [cytosol] + H+ [cytosol] + NADPH [cytosol] + 0.0251915 prot_P17516 [peroxisome] → 5alpha-androstane-3alpha,17beta-diol [cytosol] + NADP+ [cytosol]

276. (reversible) (No1) (HMR_1978_REVNo1)
   5alpha-androstane-3alpha,17beta-diol [cytosol] + NADP+ [cytosol] + 0.0251915 prot_P17516 [peroxisome] → 5-alpha-dihydrotestosterone [cytosol] + H+ [cytosol] + NADPH [cytosol]

277. (No1) (HMR_2025No1)
   5-alpha-dihydrotestosterone [cytosol] + sulfate [cytosol] + 4.28669e-05 prot_P08842 [peroxisome] → 5alpha-dihydrotestosterone-sulfate [cytosol] + H2O [cytosol]

278. (reversible) (No1) (HMR_2020_REVNo1)
   androsterone [cytosol] + sulfate [cytosol] + 4.28669e-05 prot_P08842 [peroxisome] → androsterone sulfate [cytosol] + H2O [cytosol]

279. (No1) (HMR_2020No1)
   androsterone sulfate [cytosol] + H2O [cytosol] + 4.28669e-05 prot_P08842 [peroxisome] → androsterone [cytosol] + sulfate [cytosol]

280. (reversible) (No1) (HMR_0915_REVNo1)
   PAP [cytosol] + psychosine sulfate [cytosol] + 0.000167943 prot_Q99999 [peroxisome] → PAPS [cytosol] + psychosine [cytosol]

281. (No1) (HMR_7978No1)
   PAPS [cytosol] + testosterone [cytosol] + 0.00853586 prot_Q06520 [peroxisome] → PAP [cytosol] + testosterone sulfate [cytosol]

282. (reversible) (No1) (HMR_1843_REVNo1)
   PAP [cytosol] + sulfotaurolithocholate [cytosol] + 0.00853586 prot_Q06520 [peroxisome] → PAPS [cytosol] + taurolithocholate [cytosol]

283. (No1) (HMR_1952No1)
   PAPS [cytosol] + pregnenolone [cytosol] + 3.19891e-05 prot_O00204 [peroxisome] → PAP [cytosol] + pregnenolone sulfate [cytosol]

284. (No1) (HMR_1953No1)
   H2O [cytosol] + pregnenolone sulfate [cytosol] + 4.28669e-05 prot_P08842 [peroxisome] → pregnenolone [cytosol] + sulfate [cytosol]

285. (No1) (HMR_1940No1)
   H+ [cytosol] + NADPH [cytosol] + O2 [cytosol] + pregnenolone [cytosol] + 6.94444e-05 prot_P08686 [peroxisome] → 21-hydroxypregnenolone [cytosol] + H2O [cytosol] + NADP+ [cytosol]

286. (No1) (HMR_1943No1)
   H+ [cytosol] + NADPH [cytosol] + O2 [cytosol] + pregnenolone [cytosol] + 0.00841751 prot_O75881 [peroxisome] → 7alpha-hydroxypregnenolone [cytosol] + H2O [cytosol] + NADP+ [cytosol]

287. (No1) (HMR_1944No1)
   H+ [cytosol] + NADPH [cytosol] + O2 [cytosol] + pregnenolone [cytosol] + 0.000326797 prot_P05093 [peroxisome] → 17alpha-hydroxypregnenolone [cytosol] + H2O [cytosol] + NADP+ [cytosol]

288. (No1) (HMR_1948No1)
   17alpha-hydroxypregnenolone [cytosol] + H+ [cytosol] + NADPH [cytosol] + O2 [cytosol] + 6.94444e-05 prot_P08686 [peroxisome] → 17alpha,21-dihydroxypregnenolone [cytosol] + H2O [cytosol] + NADP+ [cytosol]

289. (No1) (HMR_1962No1)
   17alpha-hydroxypregnenolone [cytosol] + PAPS [cytosol] + 3.19891e-05 prot_O00204 [peroxisome] → 17alpha-hydroxypregnenolone sulfate [cytosol] + PAP [cytosol]

290. (No1) (HMR_1963No1)
   17alpha-hydroxypregnenolone sulfate [cytosol] + H2O [cytosol] + 4.28669e-05 prot_P08842 [peroxisome] → 17alpha-hydroxypregnenolone [cytosol] + sulfate [cytosol]

291. (No1) (HMR_1969No1)
   dehydroepiandrosterone [cytosol] + PAPS [cytosol] + 0.000534188 prot_P49888 [peroxisome] → dehydroepiandrosterone sulfate [cytosol] + PAP [cytosol]

292. (No1) (HMR_0794No1)
   dehydroepiandrosterone sulfate [cytosol] + H2O [cytosol] + 4.28669e-05 prot_P08842 [peroxisome] → dehydroepiandrosterone [cytosol] + sulfate [cytosol]

293. (No1) (HMR_2037No1)
   estrone [cytosol] + PAPS [cytosol] + 0.000534188 prot_P49888 [peroxisome] → estrone 3-sulfate [cytosol] + PAP [cytosol]

294. (No1) (HMR_0915No1)
   PAPS [cytosol] + psychosine [cytosol] + 0.000167943 prot_Q99999 [peroxisome] → PAP [cytosol] + psychosine sulfate [cytosol]

295. (No1) (HMR_1729No1)
   chenodiol [cytosol] + H+ [cytosol] + PAPS [cytosol] + 0.00853586 prot_Q06520 [peroxisome] → PAP [cytosol] + sulfochenodeoxycholate [cytosol]

296. (No1) (HMR_1730No1)
   H2O [cytosol] + sulfochenodeoxycholate [cytosol] + 4.28669e-05 prot_P08842 [peroxisome] → chenodiol [cytosol] + H+ [cytosol] + sulfate [cytosol]

297. (No1) (HMR_1843No1)
   PAPS [cytosol] + taurolithocholate [cytosol] + 0.00853586 prot_Q06520 [peroxisome] → PAP [cytosol] + sulfotaurolithocholate [cytosol]

298. (No1) (HMR_1846No1)
   glycolithocholate [cytosol] + PAPS [cytosol] + 0.00853586 prot_Q06520 [peroxisome] → H+ [cytosol] + PAP [cytosol] + sulfoglycolithocholate [cytosol]

299. (No1) (HMR_1847No1)
   H+ [cytosol] + H2O [cytosol] + sulfoglycolithocholate [cytosol] + 4.28669e-05 prot_P08842 [peroxisome] → glycolithocholate [cytosol] + sulfate [cytosol]

300. (No1) (HMR_1844No1)
   AMP [cytosol] + glycolithocholate [cytosol] + PPi [cytosol] + 1.41004e-05 prot_Q14032 [peroxisome] → ATP [cytosol] + glycine [cytosol] + lithocholate [cytosol]

301. (No1) (HMR_3901No1)
   glycine [cytosol] + SAM [cytosol] + 5.35217e-06 prot_Q14749 [peroxisome] → SAH [cytosol] + sarcosine [cytosol]

302. (No1) (HMR_4582No1)
   arginine [cytosol] + glycine [cytosol] + 8.6383e-06 prot_P50440 [peroxisome] → guanidinoacetate [cytosol] + ornithine [cytosol]

303. (reversible) (No1) (HMR_4583_REVNo1)
   guanidinoacetate [cytosol] + SAM [cytosol] + 0.00342936 prot_Q14353 [peroxisome] → creatine [cytosol] + SAH [cytosol]

304. (No1) (HMR_4583No1)
   creatine [cytosol] + SAH [cytosol] + 0.000173611 prot_Q14353 [peroxisome] → guanidinoacetate [cytosol] + SAM [cytosol]

305. (reversible) (No1) (HMR_4582_REVNo1)
   guanidinoacetate [cytosol] + ornithine [cytosol] + 8.6383e-06 prot_P50440 [peroxisome] → arginine [cytosol] + glycine [cytosol]

306. (No1) (HMR_8796No1)
   glycine [cytosol] + phenylacetyl-CoA [cytosol] + 8.68056e-05 prot_Q6IB77 [peroxisome] → CoA [cytosol] + phenylacetylglycine [cytosol]

307. (No1) (HMR_4326No1)
   ATP [cytosol] + gamma-glutamyl-cysteine [cytosol] + glycine [cytosol] + 1.77154e-05 prot_P48637 [peroxisome] → ADP [cytosol] + GSH [cytosol] + Pi [cytosol]

308. (No1) (HMR_3935No1)
   formaldehyde [cytosol] + GSH [cytosol] + 0.00218723 prot_P35914 [peroxisome] → hydroxymethylglutathione [cytosol]

309. (reversible) (No1) (HMR_3935_REVNo1)
   hydroxymethylglutathione [cytosol] + 0.00218723 prot_P35914 [peroxisome] → formaldehyde [cytosol] + GSH [cytosol]

310. (No1) (HMR_2552No1)
   GSH [cytosol] + leukotriene A5 [cytosol] + 1.06838e-05 prot_Q16873 [peroxisome] → leukotriene C5 [cytosol]

311. (reversible) (No1) (HMR_2552_REVNo1)
   leukotriene C5 [cytosol] + 1.06838e-05 prot_Q16873 [peroxisome] → GSH [cytosol] + leukotriene A5 [cytosol]

312. (No1) (HMR_1037No1)
   12(S)-HPETE [cytosol] + 2 GSH [cytosol] + 5.55556e-05 prot_P18054 [peroxisome] → 12(S)-HETE [cytosol] + GSSG [cytosol] + H2O [cytosol]

313. (No1) (HMR_1073No1)
   12(S)-HETE [cytosol] + 2 H+ [cytosol] + O2 [cytosol] + 5.55556e-05 prot_P18054 [peroxisome] → 11,12-dihydroxy-(5E,7E,9E,14Z)-eicosatetraenoate [cytosol] + H2O [cytosol]

314. (No1) (HMR_1075No1)
   12(S)-HETE [cytosol] + 2 H+ [cytosol] + O2 [cytosol] + 0.0335886 prot_P09917 [peroxisome] → H2O [cytosol] + leukotriene B4 [cytosol]

315. (No1) (HMR_4118No1)
   GSSG [cytosol] + H+ [cytosol] + NADPH [cytosol] + 1.32275e-06 prot_P00390 [peroxisome] → 2 GSH [cytosol] + NADP+ [cytosol]

316. (No1) (HMR_1063No1)
   8(S)-HPETE [cytosol] + 2 GSH [cytosol] + 5.55556e-05 prot_P18054 [peroxisome] → 8(S)-HETE [cytosol] + GSSG [cytosol] + H2O [cytosol]

317. (No1) (HMR_3868No1)
   GSSG [cytosol] + H+ [cytosol] + NADH [cytosol] + 1.32275e-06 prot_P00390 [peroxisome] → 2 GSH [cytosol] + NAD+ [cytosol]

318. (No1) (HMR_1081No1)
   GSH [cytosol] + leukotriene A4 [cytosol] + 2.31481e-05 prot_Q16873 [peroxisome] → leukotriene C4 [cytosol]

319. (No1) (HMR_2551No1)
   H2O [cytosol] + leukotriene A5 [cytosol] + 0.000133547 prot_P09960 [peroxisome] → leukotriene B5 [cytosol]

320. (reversible) (No1) (HMR_2551_REVNo1)
   leukotriene B5 [cytosol] + 0.000133547 prot_P09960 [peroxisome] → H2O [cytosol] + leukotriene A5 [cytosol]

321. (reversible) (No1) (HMR_3933_REVNo1)
   hydroxymethylglutathione [cytosol] + NAD+ [cytosol] + 0.000111111 prot_P11766 [peroxisome] → formylglutathione [cytosol] + H+ [cytosol] + NADH [cytosol]

322. (No1) (HMR_3933No1)
   formylglutathione [cytosol] + H+ [cytosol] + NADH [cytosol] + 8.05153e-06 prot_P11766 [peroxisome] → hydroxymethylglutathione [cytosol] + NAD+ [cytosol]

323. (No1) (HMR_3937No1)
   formylglutathione [cytosol] + H2O [cytosol] + 0.000155792 prot_P10768 [peroxisome] → formate [cytosol] + GSH [cytosol]

324. (No1) (HMR_4833No1)
   2,5-diaminopyrimidine nucleoside triphosphate [cytosol] + formate [cytosol] + 0.00712251 prot_P30793 [peroxisome] → formamidopyrimidine nucleoside triphosphate [cytosol] + H2O [cytosol]

325. (reversible) (No1) (HMR_4833_REVNo1)
   formamidopyrimidine nucleoside triphosphate [cytosol] + H2O [cytosol] + 0.00712251 prot_P30793 [peroxisome] → 2,5-diaminopyrimidine nucleoside triphosphate [cytosol] + formate [cytosol]

326. (reversible) (No1) (HMR_4835_REVNo1)
   2,5-diaminopyrimidine nucleoside triphosphate [cytosol] + 0.00712251 prot_P30793 [peroxisome] → 2,5-diamino-6-(5-triphosphoryl-3,4-trihydroxy-2-oxopentyl)-amino-4-oxopyrimidine [cytosol]

327. (No1) (HMR_4817No1)
   2,5-diamino-6-(5-triphosphoryl-3,4-trihydroxy-2-oxopentyl)-amino-4-oxopyrimidine [cytosol] + 0.00712251 prot_P30793 [peroxisome] → 6-[(1S,2R)-1,2-dihydroxy-3-triphosphooxypropyl]-7,8-dihydropterin [cytosol] + H2O [cytosol]

328. (No1) (HMR_4163No1)
   6-[(1S,2R)-1,2-dihydroxy-3-triphosphooxypropyl]-7,8-dihydropterin [cytosol] + 0.00868056 prot_Q03393 [peroxisome] → 6-pyruvoyltetrahydropterin [cytosol] + triphosphate [cytosol]

329. (No1) (HMR_4165No1)
   6-pyruvoyltetrahydropterin [cytosol] + 2 H+ [cytosol] + 2 NADPH [cytosol] + 0.000172533 prot_P35270 [peroxisome] → 2 NADP+ [cytosol] + tetrahydrobiopterin [cytosol]

330. (No1) (HMR_8537No1)
   O2 [cytosol] + tetrahydrobiopterin [cytosol] + tyrosine [cytosol] + 0.000478927 prot_P07101 [peroxisome] → 4alpha-hydroxytetrahydrobiopterin [cytosol] + L-dopa [cytosol]

331. (No1) (HMR_8542No1)
   2 L-dopa [cytosol] + O2 [cytosol] + 7.75122e-06 prot_P14679 [peroxisome] → 2 H2O [cytosol] + 2 L-dopaquinone [cytosol]

332. (No1) (HMR_6731No1)
   L-dopa [cytosol] + 0.00396825 prot_P20711 [peroxisome] → CO2 [cytosol] + dopamine [cytosol]

333. (No1) (HMR_6741No1)
   ascorbate [cytosol] + dopamine [cytosol] + O2 [cytosol] + 2.52525e-06 prot_P09172 [peroxisome] → dehydroascorbic acid [cytosol] + H2O [cytosol] + noradrenaline [cytosol]

334. (No1) (HMR_9542No1)
   dehydroascorbic acid [cytosol] + H2O [cytosol] + peptidylamidoglycolate [cytosol] + 2.41546e-07 prot_O75592 [peroxisome] → ascorbate [cytosol] + O2 [cytosol] + peptidylglycine [cytosol]

335. (reversible) (No1) (HMR_9542_REVNo1)
   ascorbate [cytosol] + O2 [cytosol] + peptidylglycine [cytosol] + 2.41546e-07 prot_O75592 [peroxisome] → dehydroascorbic acid [cytosol] + H2O [cytosol] + peptidylamidoglycolate [cytosol]

336. (No1) (HMR_6743No1)
   noradrenaline [cytosol] + SAM [cytosol] + 0.00587268 prot_P11086 [peroxisome] → adrenaline [cytosol] + SAH [cytosol]

337. (No1) (HMR_3940No1)
   O2 [cytosol] + phenylalanine [cytosol] + tetrahydrobiopterin [cytosol] + 4.22155e-05 prot_P00439 [peroxisome] → dihydrobiopterin [cytosol] + H2O [cytosol] + tyrosine [cytosol]

338. (No1) (HMR_3925No1)
   dihydrobiopterin [cytosol] + H+ [cytosol] + NADH [cytosol] + 9.92063e-07 prot_P09417 [peroxisome] → NAD+ [cytosol] + tetrahydrobiopterin [cytosol]

339. (No1) (HMR_6728No1)
   O2 [cytosol] + tetrahydrobiopterin [cytosol] + tyrosine [cytosol] + 0.000478927 prot_P07101 [peroxisome] → dihydrobiopterin [cytosol] + H2O [cytosol] + L-dopa [cytosol]

340. (No1) (HMR_4523No1)
   dihydrobiopterin [cytosol] + H+ [cytosol] + NADPH [cytosol] + 1.38889e-05 prot_P09417 [peroxisome] → NADP+ [cytosol] + tetrahydrobiopterin [cytosol]

341. (No1) (HMR_8539No1)
   O2 [cytosol] + phenylalanine [cytosol] + tetrahydrobiopterin [cytosol] + 4.22155e-05 prot_P00439 [peroxisome] → 4alpha-hydroxytetrahydrobiopterin [cytosol] + tyrosine [cytosol]

342. (No1) (HMR_8541No1)
   O2 [cytosol] + 2 tyrosine [cytosol] + 7.75122e-06 prot_P14679 [peroxisome] → 2 L-dopa [cytosol]

343. (No1) (HMR_8544No1)
   iodine [cytosol] + tyrosine [cytosol] + 8.02826e-06 prot_P07202 [peroxisome] → 3-iodo-L-tyrosine [cytosol] + H+ [cytosol] + iodide [cytosol]

344. (No1) (HMR_8543No1)
   3-iodo-L-tyrosine [cytosol] + iodine [cytosol] + 8.02826e-06 prot_P07202 [peroxisome] → 3,5-diiodo-L-tyrosine [cytosol] + H+ [cytosol] + iodide [cytosol]

345. (No1) (HMR_6795No1)
   2 3,5-diiodo-L-tyrosine [cytosol] + H2O2 [cytosol] + 8.02826e-06 prot_P07202 [peroxisome] → dehydroalanine [cytosol] + 2 H2O [cytosol] + thyroxine [cytosol]

346. (No1) (HMR_6796No1)
   3,5-diiodo-L-tyrosine [cytosol] + 3-iodo-L-tyrosine [cytosol] + H2O2 [cytosol] + 8.02826e-06 prot_P07202 [peroxisome] → dehydroalanine [cytosol] + 2 H2O [cytosol] + triiodothyronine [cytosol]

347. (No1) (HMR_6988No1)
   2 H+ [cytosol] + H2O2 [cytosol] + 2 iodide [cytosol] + 8.02826e-06 prot_P07202 [peroxisome] → 2 H2O [cytosol] + iodine [cytosol]

348. (No1) (HMR_6793No1)
   iodine [cytosol] + tyrosine [cytosol] + 8.02826e-06 prot_P07202 [peroxisome] → 3-iodo-L-tyrosine [cytosol] + hydroiodic acid [cytosol]

349. (No1) (HMR_6794No1)
   3-iodo-L-tyrosine [cytosol] + iodine [cytosol] + 8.02826e-06 prot_P07202 [peroxisome] → 3,5-diiodo-L-tyrosine [cytosol] + hydroiodic acid [cytosol]

350. (No1) (HMR_6729No1)
   2 H+ [cytosol] + O2 [cytosol] + tyrosine [cytosol] + 7.75122e-06 prot_P14679 [peroxisome] → H2O [cytosol] + L-dopa [cytosol]

351. (No1) (HMR_6770No1)
   H2O [cytosol] + O2 [cytosol] + tyrosine [cytosol] + 6.94444e-05 prot_Q96RQ9 [peroxisome] → 4-hydroxyphenylpyruvate [cytosol] + H2O2 [cytosol] + NH3 [cytosol]

352. (No1) (HMR_6771No1)
   4-hydroxyphenylpyruvate [cytosol] + 5.68053e-08 prot_P03971 [peroxisome] → 2-hydroxy-3-(4-hydroxyphenyl)propenoate [cytosol]

353. (No1) (HMR_6772No1)
   4-hydroxyphenylpyruvate [cytosol] + O2 [cytosol] + 0.000126263 prot_P32754 [peroxisome] → CO2 [cytosol] + homogentisate [cytosol]

354. (No1) (HMR_6774No1)
   homogentisate [cytosol] + O2 [cytosol] + 4.32003e-06 prot_Q93099 [peroxisome] → 4-maleylacetoacetate [cytosol]

355. (No1) (HMR_6776No1)
   4-maleylacetoacetate [cytosol] + 2.89352e-08 prot_O43708 [peroxisome] → fumarylacetoacetate [cytosol]

356. (No1) (HMR_6778No1)
   fumarylacetoacetate [cytosol] + H2O [cytosol] + 1.29353e-07 prot_P16930 [peroxisome] → acetoacetate [cytosol] + fumarate [cytosol]

357. (No1) (HMR_1436No1)
   acetoacetate [cytosol] + ATP [cytosol] + CoA [cytosol] + 7.92142e-05 prot_Q86V21 [peroxisome] → acetoacetyl-CoA [cytosol] + AMP [cytosol] + PPi [cytosol]

358. (No1) (HMR_1434No1)
   acetoacetyl-CoA [cytosol] + CoA [cytosol] + 2.10807e-08 prot_O75908 [peroxisome] → 2 acetyl-CoA [cytosol]

359. (No1) (HMR_4156No1)
   acetyl-CoA [cytosol] + ATP [cytosol] + H+ [cytosol] + HCO3- [cytosol] + 0.000225836 prot_O00763 [peroxisome] → ADP [cytosol] + malonyl-CoA [cytosol] + Pi [cytosol]

360. (No1) (HMR_4105No1)
   malonyl-CoA [cytosol] + 2.05761e-06 prot_O95822 [peroxisome] → acetyl-CoA [cytosol] + CO2 [cytosol]

361. (No1) (HMR_2150No1)
   [ACP] [cytosol] + acetyl-CoA [cytosol] + 7.80275e-06 prot_P49327 [peroxisome] → acetyl-[ACP] [cytosol] + CoA [cytosol]

362. (No1) (HMR_0640No1)
   acetyl-CoA [cytosol] + choline [cytosol] + 4.03063e-06 prot_P28329 [peroxisome] → acetylcholine [cytosol] + CoA [cytosol]

363. (No1) (HMR_7228No1)
   acetyl-CoA [cytosol] + heparan sulfate, degradation product 2 [lysosome] + 3.76624e-05 prot_Q68CP4 [peroxisome] → CoA [cytosol] + heparan sulfate, degradation product 3 [lysosome]

364. (No1) (HMR_7229No1)
   H2O [lysosome] + heparan sulfate, degradation product 3 [lysosome] + 0.000190664 prot_P54802 [peroxisome] → heparan sulfate, degradation product 4 [lysosome] + N-acetylglucosamine [lysosome]

365. (No1) (HMR_7230No1)
   H2O [lysosome] + heparan sulfate, degradation product 4 [lysosome] + 0.000334672 prot_P35475 [peroxisome] → heparan sulfate, degradation product 5 [lysosome] + L-iduronic acid [lysosome]

366. (No1) (HMR_7231No1)
   H2O [lysosome] + heparan sulfate, degradation product 5 [lysosome] + 0.000218581 prot_P15586 [peroxisome] → heparan sulfate, degradation product 6 [lysosome] + sulfate [lysosome]

367. (No1) (HMR_7232No1)
   H2O [lysosome] + heparan sulfate, degradation product 6 [lysosome] + 7.01459e-10 prot_P51688 [peroxisome] → heparan sulfate, degradation product 7 [lysosome] + sulfate [lysosome]

368. (No1) (HMR_7233No1)
   acetyl-CoA [cytosol] + heparan sulfate, degradation product 7 [lysosome] + 3.76624e-05 prot_Q68CP4 [peroxisome] → CoA [cytosol] + heparan sulfate, degradation product 8 [lysosome]

369. (No1) (HMR_7234No1)
   H2O [lysosome] + heparan sulfate, degradation product 8 [lysosome] + 0.000190664 prot_P54802 [peroxisome] → heparan sulfate, degradation product 9 [lysosome] + N-acetylglucosamine [lysosome]

370. (No1) (HMR_7239No1)
   acetyl-CoA [cytosol] + heparan sulfate, degradation product 13 [lysosome] + 3.76624e-05 prot_Q68CP4 [peroxisome] → CoA [cytosol] + heparan sulfate, degradation product 14 [lysosome]

371. (No1) (HMR_7240No1)
   H2O [lysosome] + heparan sulfate, degradation product 14 [lysosome] + 0.000190664 prot_P54802 [peroxisome] → heparan sulfate, degradation product 15 [lysosome] + N-acetylglucosamine [lysosome]

372. (No1) (HMR_7241No1)
   H2O [lysosome] + heparan sulfate, degradation product 15 [lysosome] + 2.58374e-06 prot_P22304 [peroxisome] → heparan sulfate, degradation product 16 [lysosome] + sulfate [lysosome]

373. (No1) (HMR_7242No1)
   H2O [lysosome] + heparan sulfate, degradation product 16 [lysosome] + 0.000334672 prot_P35475 [peroxisome] → heparan sulfate, degradation product 17 [lysosome] + L-iduronic acid [lysosome]

374. (No1) (HMR_7245No1)
   acetyl-CoA [cytosol] + heparan sulfate, degradation product 19 [lysosome] + 3.76624e-05 prot_Q68CP4 [peroxisome] → CoA [cytosol] + heparan sulfate, degradation product 20 [lysosome]

375. (No1) (HMR_7246No1)
   H2O [lysosome] + heparan sulfate, degradation product 20 [lysosome] + 0.000190664 prot_P54802 [peroxisome] → heparan sulfate, degradation product 21 [lysosome] + N-acetylglucosamine [lysosome]

376. (No1) (HMR_7247No1)
   H2O [lysosome] + heparan sulfate, degradation product 21 [lysosome] + 2.58374e-06 prot_P22304 [peroxisome] → heparan sulfate, degradation product 22 [lysosome] + sulfate [lysosome]

377. (No1) (HMR_7248No1)
   H2O [lysosome] + heparan sulfate, degradation product 22 [lysosome] + 0.000334672 prot_P35475 [peroxisome] → heparan sulfate, degradation product 23 [lysosome] + L-iduronic acid [lysosome]

378. (No1) (HMR_7673No1)
   acetyl-CoA [cytosol] + carboxybiotin-carboxyl-carrier [cytosol] + H+ [cytosol] + 1.66533e-05 prot_O00763 [peroxisome] → apoC-lys_btn [cytosol] + malonyl-CoA [cytosol]

379. (No1) (HMR_7672No1)
   apoC-lys_btn [cytosol] + ATP [cytosol] + HCO3- [cytosol] + 0.000225836 prot_O00763 [peroxisome] → ADP [cytosol] + carboxybiotin-carboxyl-carrier [cytosol] + Pi [cytosol]

380. (No1) (HMR_4546No1)
   acetyl-CoA [cytosol] + serotonin [cytosol] + 1.0725e-05 prot_Q5IS55 [peroxisome] → CoA [cytosol] + N-acetyl-serotonin [cytosol]

381. (No1) (HMR_4547No1)
   N-acetyl-serotonin [cytosol] + SAM [cytosol] + 5.78704e-06 prot_P46597 [peroxisome] → melatonin [cytosol] + SAH [cytosol]

382. (reversible) (No1) (HMR_1434_REVNo1)
   2 acetyl-CoA [cytosol] + 2.10807e-08 prot_O75908 [peroxisome] → acetoacetyl-CoA [cytosol] + CoA [cytosol]

383. (No1) (HMR_4408No1)
   fumarate [cytosol] + H2O [cytosol] + 1.36032e-06 prot_P07954 [peroxisome] → malate [cytosol]

384. (reversible) (No1) (HMR_4408_REVNo1)
   malate [cytosol] + 5.14403e-07 prot_P07954 [peroxisome] → fumarate [cytosol] + H2O [cytosol]

385. (No1) (HMR_6787No1)
   tyrosine [cytosol] + 0.000112007 prot_P20711 [peroxisome] → CO2 [cytosol] + tyramine [cytosol]

386. (No1) (HMR_6874No1)
   O2 [cytosol] + tyrosine [cytosol] + 7.75122e-06 prot_P14679 [peroxisome] → H2O [cytosol] + L-dopaquinone [cytosol]

387. (reversible) (No1) (HMR_3925_REVNo1)
   NAD+ [cytosol] + tetrahydrobiopterin [cytosol] + 1.38889e-06 prot_P09417 [peroxisome] → dihydrobiopterin [cytosol] + H+ [cytosol] + NADH [cytosol]

388. (reversible) (No1) (HMR_4165_REVNo1)
   2 NADP+ [cytosol] + tetrahydrobiopterin [cytosol] + 0.000172533 prot_P35270 [peroxisome] → 6-pyruvoyltetrahydropterin [cytosol] + 2 H+ [cytosol] + 2 NADPH [cytosol]

389. (No1) (HMR_4166No1)
   6-pyruvoyltetrahydropterin [cytosol] + H+ [cytosol] + NADPH [cytosol] + 0.000172533 prot_P35270 [peroxisome] → 6-lactoyl-5,6,7,8-tetrahydropterin [cytosol] + NADP+ [cytosol]

390. (No1) (HMR_4167No1)
   6-lactoyl-5,6,7,8-tetrahydropterin [cytosol] + H+ [cytosol] + NADPH [cytosol] + 0.000172533 prot_P35270 [peroxisome] → NADP+ [cytosol] + tetrahydrobiopterin [cytosol]

391. (reversible) (No1) (HMR_4523_REVNo1)
   NADP+ [cytosol] + tetrahydrobiopterin [cytosol] + 1.38889e-06 prot_P09417 [peroxisome] → dihydrobiopterin [cytosol] + H+ [cytosol] + NADPH [cytosol]

392. (reversible) (No1) (HMR_4817_REVNo1)
   6-[(1S,2R)-1,2-dihydroxy-3-triphosphooxypropyl]-7,8-dihydropterin [cytosol] + H2O [cytosol] + 0.00712251 prot_P30793 [peroxisome] → 2,5-diamino-6-(5-triphosphoryl-3,4-trihydroxy-2-oxopentyl)-amino-4-oxopyrimidine [cytosol]

393. (No1) (HMR_4835No1)
   2,5-diamino-6-(5-triphosphoryl-3,4-trihydroxy-2-oxopentyl)-amino-4-oxopyrimidine [cytosol] + 0.00712251 prot_P30793 [peroxisome] → 2,5-diaminopyrimidine nucleoside triphosphate [cytosol]

394. (No1) (HMR_5138No1)
   ATP [cytosol] + glycine [cytosol] + tRNA(gly) [cytosol] + 1.74703e-05 prot_P41250 [peroxisome] → AMP [cytosol] + glycyl-tRNA(gly) [cytosol] + PPi [cytosol]

395. (No1) (HMR_1670No1)
   choloyl-CoA [cytosol] + glycine [cytosol] + 1.41004e-05 prot_Q14032 [peroxisome] → CoA [cytosol] + glycocholate [cytosol]

396. (No1) (HMR_1722No1)
   chenodeoxycholoyl-CoA [cytosol] + glycine [cytosol] + 1.41004e-05 prot_Q14032 [peroxisome] → CoA [cytosol] + glycochenodeoxycholate [cytosol]

397. (reversible) (No1) (HMR_1844_REVNo1)
   ATP [cytosol] + glycine [cytosol] + lithocholate [cytosol] + 1.41004e-05 prot_Q14032 [peroxisome] → AMP [cytosol] + glycolithocholate [cytosol] + PPi [cytosol]

398. (No1) (HMR_1838No1)
   H+ [cytosol] + lithocholate [cytosol] + NADPH [cytosol] + O2 [cytosol] + 1.17702e-05 prot_P08684 [peroxisome] → H2O [cytosol] + hyodeoxycholate [cytosol] + NADP+ [cytosol]

399. (No1) (HMR_1839No1)
   H+ [cytosol] + lithocholate [cytosol] + NADPH [cytosol] + O2 [cytosol] + 0.000462218 prot_Q9UNU6 [peroxisome] → 3alpha,12alpha-dihydroxy-5beta-cholanate [cytosol] + H2O [cytosol] + NADP+ [cytosol]

400. (reversible) (No1) (HMR_1841_REVNo1)
   ATP [cytosol] + lithocholate [cytosol] + taurine [cytosol] + 1.41004e-05 prot_Q14032 [peroxisome] → AMP [cytosol] + PPi [cytosol] + taurolithocholate [cytosol]

401. (No1) (HMR_1841No1)
   AMP [cytosol] + PPi [cytosol] + taurolithocholate [cytosol] + 1.41004e-05 prot_Q14032 [peroxisome] → ATP [cytosol] + lithocholate [cytosol] + taurine [cytosol]

402. (No1) (HMR_1668No1)
   choloyl-CoA [cytosol] + taurine [cytosol] + 1.41004e-05 prot_Q14032 [peroxisome] → CoA [cytosol] + taurocholate [cytosol]

403. (No1) (HMR_1723No1)
   chenodeoxycholoyl-CoA [cytosol] + taurine [cytosol] + 1.41004e-05 prot_Q14032 [peroxisome] → CoA [cytosol] + taurochenodeoxycholate [cytosol]

404. (reversible) (No1) (HMR_1835_REVNo1)
   deoxycholoyl-CoA [cytosol] + taurine [cytosol] + 1.41004e-05 prot_Q14032 [peroxisome] → CoA [cytosol] + taurodeoxycholate [cytosol]

405. (No1) (HMR_1835No1)
   CoA [cytosol] + taurodeoxycholate [cytosol] + 1.41004e-05 prot_Q14032 [peroxisome] → deoxycholoyl-CoA [cytosol] + taurine [cytosol]

406. (No1) (HMR_7146No1)
   cPMP [cytosol] + 2 PAPS [cytosol] + 1.213e-06 prot_O96033 [peroxisome] → molybdopterin [cytosol] + 2 PAP [cytosol]

407. (No1) (HMR_7147No1)
   ATP [cytosol] + molybdopterin [cytosol] + 0.000111111 prot_Q9NQX3 [peroxisome] → adenylated molybdopterin [cytosol] + PPi [cytosol]

408. (No1) (HMR_7057No1)
   7-hydroxymethyl-12-methylbenz[a]anthracene [cytosol] + PAPS [cytosol] + 0.00853586 prot_Q06520 [peroxisome] → 7-hydroxymethyl-12-methylbenz[a]anthracene sulfate [cytosol] + PAP [cytosol]

409. (No1) (HMR_1919No1)
   cholesterol [cytosol] + PAPS [cytosol] + 3.19891e-05 prot_O00204 [peroxisome] → cholesterol-sulfate [cytosol] + PAP [cytosol]

410. (No1) (HMR_1920No1)
   cholesterol-sulfate [cytosol] + H2O [cytosol] + 4.28669e-05 prot_P08842 [peroxisome] → cholesterol [cytosol] + sulfate [cytosol]

411. (No1) (HMR_1932No1)
   cholesterol [cytosol] + H+ [cytosol] + O2 [cytosol] + 2 reduced adrenal ferredoxin [cytosol] + 0.000666134 prot_P05108 [peroxisome] → 20-hydroxycholesterol [cytosol] + H2O [cytosol] + 2 oxidized adrenal ferredoxin [cytosol]

412. (No1) (HMR_1933No1)
   20-hydroxycholesterol [cytosol] + H+ [cytosol] + NADPH [cytosol] + O2 [cytosol] + 2.17865e-05 prot_P05093 [peroxisome] → 17alpha,20alpha-dihydroxycholesterol [cytosol] + H2O [cytosol] + NADP+ [cytosol]

413. (No1) (HMR_1935No1)
   20-hydroxycholesterol [cytosol] + 2 H+ [cytosol] + O2 [cytosol] + 2 reduced adrenal ferredoxin [cytosol] + 0.000173611 prot_P05108 [peroxisome] → 20alpha,22beta dihydroxycholesterol [cytosol] + H2O [cytosol] + 2 oxidized adrenal ferredoxin [cytosol]

414. (No1) (HMR_0634No1)
   cholesterol [cytosol] + PC-LD pool [cytosol] + 3.80248e-06 prot_P04180 [peroxisome] → 2-lysolecithin pool [cytosol] + cholesterol-ester pool [cytosol]

415. (No1) (HMR_1735No1)
   cholesterol [cytosol] + H+ [cytosol] + NADPH [cytosol] + O2 [cytosol] + 0.00252525 prot_Q9Y6A2 [peroxisome] → 24-hydroxycholesterol [cytosol] + H2O [cytosol] + NADP+ [cytosol]

416. (No1) (HMR_1737No1)
   24-hydroxycholesterol [cytosol] + H+ [cytosol] + NADPH [cytosol] + O2 [cytosol] + 2.17865e-05 prot_Q9NYL5 [peroxisome] → cholest-5-ene-3beta,7alpha,24(S)-triol [cytosol] + H2O [cytosol] + NADP+ [cytosol]

417. (No1) (HMR_1738No1)
   cholest-5-ene-3beta,7alpha,24(S)-triol [cytosol] + NAD+ [cytosol] + 0.000972668 prot_Q9H2F3 [peroxisome] → 4-cholesten-7alpha,24(S)-diol-3-one [cytosol] + H+ [cytosol] + NADH [cytosol]

418. (No1) (HMR_1739No1)
   4-cholesten-7alpha,24(S)-diol-3-one [cytosol] + H+ [cytosol] + NADPH [cytosol] + O2 [cytosol] + 0.000462218 prot_Q9UNU6 [peroxisome] → 4-cholesten-7alpha,12alpha,24(S)-triol-3-one [cytosol] + H2O [cytosol] + NADP+ [cytosol]

419. (No1) (HMR_1740No1)
   4-cholesten-7alpha,12alpha,24(S)-triol-3-one [cytosol] + H+ [cytosol] + NADPH [cytosol] + 1.44676e-05 prot_P51857 [peroxisome] → 5beta-cholestan-7alpha,12alpha,24(S)-triol-3-one [cytosol] + NADP+ [cytosol]

420. (No1) (HMR_1742No1)
   5beta-cholestan-7alpha,12alpha,24(S)-triol-3-one [cytosol] + H+ [cytosol] + NADPH [cytosol] + 0.0251915 prot_P17516 [peroxisome] → 5beta-cholestan-3alpha,7alpha,12alpha,24(S)-tetrol [cytosol] + NADP+ [cytosol]

421. (No1) (HMR_1741No1)
   4-cholesten-7alpha,24(S)-diol-3-one [cytosol] + H+ [cytosol] + NADPH [cytosol] + 1.44676e-05 prot_P51857 [peroxisome] → 5beta-cholestan-7alpha,24(S)-diol-3-one [cytosol] + NADP+ [cytosol]

422. (No1) (HMR_1743No1)
   5beta-cholestan-7alpha,24(S)-diol-3-one [cytosol] + H+ [cytosol] + NADPH [cytosol] + 0.0251915 prot_P17516 [peroxisome] → 5beta-cholestan-3alpha,7alpha,24(S)-triol [cytosol] + NADP+ [cytosol]

423. (No1) (HMR_1786No1)
   cholesterol [cytosol] + H+ [cytosol] + NADPH [cytosol] + O2 [cytosol] + 4.77563e-08 prot_O95992 [peroxisome] → 26-hydroxycholesterol [cytosol] + H2O [cytosol] + NADP+ [cytosol]

424. (No1) (HMR_0868No1)
   IV2Fuc-Lc4Cer [cytosol] + UDP-galactose [cytosol] + 5.34188e-05 prot_P16442 [peroxisome] → type I B glycolipid [cytosol] + UDP [cytosol]

425. (No1) (HMR_0881No1)
   IV2Fuc-nLc4Cer [cytosol] + UDP-galactose [cytosol] + 5.34188e-05 prot_P16442 [peroxisome] → type II B antigen [cytosol] + UDP [cytosol]

426. (No1) (HMR_0901No1)
   UDP-galactose [cytosol] + VI2Fuc-nLc6 [cytosol] + 5.34188e-05 prot_P16442 [peroxisome] → G00083 [cytosol] + UDP [cytosol]

427. (No1) (HMR_0919No1)
   ceramide pool [cytosol] + UDP-galactose [cytosol] + 5.46162e-08 prot_Q16880 [peroxisome] → D-galactosyl-N-acylsphingosine [cytosol] + UDP [cytosol]

428. (reversible) (No1) (HMR_4131_REVNo1)
   alpha-D-galactose-1-phosphate [cytosol] + UDP-glucose [cytosol] + 2.83447e-06 prot_P07902 [peroxisome] → glucose-1-phosphate [cytosol] + UDP-galactose [cytosol]

429. (reversible) (No1) (HMR_8456_REVNo1)
   dCMP [cytosol] + UTP [cytosol] + 2.51915e-07 prot_P30085 [peroxisome] → dCDP [cytosol] + UDP [cytosol]

430. (No1) (HMR_8456No1)
   dCDP [cytosol] + UDP [cytosol] + 2.51915e-07 prot_P30085 [peroxisome] → dCMP [cytosol] + UTP [cytosol]

431. (reversible) (No1) (HMR_8461_REVNo1)
   dCMP [cytosol] + GTP [cytosol] + 5.62303e-06 prot_Q9Y6K8 [peroxisome] → dCDP [cytosol] + GDP [cytosol]

432. (No1) (HMR_8461No1)
   dCDP [cytosol] + GDP [cytosol] + 7.30994e-06 prot_Q9Y6K8 [peroxisome] → dCMP [cytosol] + GTP [cytosol]

433. (No1) (HMR_8471No1)
   CDP [cytosol] + dCDP [cytosol] + 2.51915e-07 prot_P30085 [peroxisome] → CMP [cytosol] + dCTP [cytosol]

434. (reversible) (No1) (HMR_8471_REVNo1)
   CMP [cytosol] + dCTP [cytosol] + 2.51915e-07 prot_P30085 [peroxisome] → CDP [cytosol] + dCDP [cytosol]

435. (No1) (HMR_8469No1)
   CDP [cytosol] + dADP [cytosol] + 2.51915e-07 prot_P30085 [peroxisome] → CMP [cytosol] + dATP [cytosol]

436. (reversible) (No1) (HMR_8467_REVNo1)
   CMP [cytosol] + UTP [cytosol] + 2.51915e-07 prot_P30085 [peroxisome] → CDP [cytosol] + UDP [cytosol]

437. (reversible) (No1) (HMR_4532_REVNo1)
   CTP [cytosol] + neungc [cytosol] + 7.14082e-05 prot_Q8NFW8 [peroxisome] → CMP-neuNGc [cytosol] + PPi [cytosol]

438. (No1) (HMR_4532No1)
   CMP-neuNGc [cytosol] + PPi [cytosol] + 0.00447848 prot_Q8NFW8 [peroxisome] → CTP [cytosol] + neungc [cytosol]

439. (reversible) (No1) (HMR_8448_REVNo1)
   CMP [cytosol] + dGTP [cytosol] + 2.51915e-07 prot_P30085 [peroxisome] → CDP [cytosol] + dGDP [cytosol]

440. (No1) (HMR_4577No1)
   orotidine-5-phosphate [cytosol] + PPi [cytosol] + 3.42936e-05 prot_P11172 [peroxisome] → orotate [cytosol] + PRPP [cytosol]

441. (reversible) (No1) (HMR_4575_REVNo1)
   orotate [cytosol] + ubiquinol [mitochondria] + 3.7037e-06 prot_Q02127 [peroxisome] → (S)-dihydroorotate [cytosol] + ubiquinone [mitochondria]

442. (No1) (HMR_4608No1)
   (S)-dihydroorotate [cytosol] + H2O [cytosol] + 0.000148544 prot_P27708 [peroxisome] → N-carbamoyl-L-aspartate [cytosol]

443. (No1) (HMR_4050No1)
   N-carbamoyl-L-aspartate [cytosol] + Pi [cytosol] + 0.000112007 prot_P27708 [peroxisome] → aspartate [cytosol] + carbamoyl-phosphate [cytosol]

444. (No1) (HMR_4810No1)
   5-phosphoribosyl-4-carboxy-5-aminoimidazole [cytosol] + aspartate [cytosol] + ATP [cytosol] + 6.94444e-06 prot_P22234 [peroxisome] → ADP [cytosol] + Pi [cytosol] + SAICAR [cytosol]

445. (No1) (HMR_3811No1)
   aspartate [cytosol] + ATP [cytosol] + citrulline [cytosol] + 4.79837e-05 prot_P00966 [peroxisome] → AMP [cytosol] + argininosuccinate [cytosol] + PPi [cytosol]

446. (No1) (HMR_3831No1)
   aspartate [cytosol] + 7.12251e-06 prot_P07954 [peroxisome] → fumarate [cytosol] + NH3 [cytosol]

447. (reversible) (No1) (HMR_4050_REVNo1)
   aspartate [cytosol] + carbamoyl-phosphate [cytosol] + 6.44496e-05 prot_P27708 [peroxisome] → N-carbamoyl-L-aspartate [cytosol] + Pi [cytosol]

448. (reversible) (No1) (HMR_4608_REVNo1)
   N-carbamoyl-L-aspartate [cytosol] + 0.000112007 prot_P27708 [peroxisome] → (S)-dihydroorotate [cytosol] + H2O [cytosol]

449. (No1) (HMR_4575No1)
   (S)-dihydroorotate [cytosol] + ubiquinone [mitochondria] + 3.22997e-06 prot_Q02127 [peroxisome] → orotate [cytosol] + ubiquinol [mitochondria]

450. (reversible) (No1) (HMR_4020_REVNo1)
   ATP [cytosol] + GMP [cytosol] + 2.93634e-07 prot_Q16774 [peroxisome] → ADP [cytosol] + GDP [cytosol]